Cholesterol metabolism in Lachnospira multipara ATCC 19207
Subsystem of AGORA 1.03 Lachnospira multipara ATCC 19207, a genome-scale metabolic model of Lachnospira multipara ATCC 19207. It holds 3 reactions and 2 genes.

reaction | equation | compartment | EC | gene rule | PMID
DMATT: Dimethylallyltranstransferase | Dimethylallyl diphosphate + Isopentenyl diphosphate => Geranyl diphosphate + Diphosphate | cytosol | 2.5.1.1 | unknown gene and g.209041.CDS.180 and unknown genes | -
GRTT: Geranyltranstransferase | Geranyl diphosphate + Isopentenyl diphosphate => Farnesyl diphosphate + Diphosphate | cytosol | 2.5.1.10 | unknown genes and g.209041.CDS.180 and unknown gene | -
FRTT: Farnesyltranstransferase | Farnesyl diphosphate + Isopentenyl diphosphate => 2-trans,6-trans,10-trans-geranylgeranyl diphosphate(3-) + Diphosphate | cytosol | 2.5.1.29 | g.209041.CDS.338 | -